Primary bile acid biosynthesis in an organism or community that the file does not name
Subsystem of Pseudomonas_SEED_model (gregmedlock/psy_recon), a genome-scale metabolic model of an organism or community that the file does not name. It holds 7 reactions and 5 genes.
The model file names no subsystems; reactions are grouped by the subsystem or pathway that their identifiers have in BiGG, VMH, KEGG or MetaCyc, so a group may be only a fragment of its pathway.

1. chenodeoxycholoyltaurine amidohydrolase, EC 3.5.1.24, 3.5.1.74
   H2O + Taurochenodeoxycholate <-> Taurine + Chenodiol  (cytosol_0)
   Genes: AAO58947.1 or AAO53883.1 or AAO58373.1

2. Taurocholate amidohydrolase, EC 3.5.1.24
   H2O + Taurocholate <-> Taurine + Cholate  (cytosol_0)
   Genes: AAO58947.1 or AAO53883.1 or AAO58373.1

3. choloyl-CoA hydrolase, EC 3.1.2.27
   H2O + Choloyl-CoA <-> CoA + 2 H+ + Cholate  (cytosol_0)
   Genes: AAO57174.1

4. Glycocholate amidohydrolase, EC 3.5.1.24
   H2O + Glycocholate <-> Glycine + Cholate  (cytosol_0)
   Genes: AAO58373.1 or AAO53883.1 or AAO58947.1

5. Glycochenodeoxycholate amidohydrolase, EC 3.5.1.24
   H2O + Glycochenodeoxycholate <-> Glycine + Chenodiol  (cytosol_0)
   Genes: AAO58947.1 or AAO53883.1 or AAO58373.1

6. 3alpha 7alpha 12alpha 24 tetrahydroxy 5beta cholestanoyl CoA NAD plus oxidoreductase, EC 1.1.1.35
   NAD + 3alpha,7alpha,12alpha,24-Tetrahydroxy-5beta-cholestanoyl-CoA <-> NADH + H+ + 3alpha,7alpha,12alpha-Trihydroxy-5beta-24-oxocholestanoyl-CoA  (cytosol_0)
   Genes: AAO56992.1

7. 3alpha 7alpha 24 trihydroxy 5beta cholestanoyl CoA NAD plus oxidoreductase, EC 1.1.1.35
   NAD + 3alpha,7alpha,24-Trihydroxy-5beta-cholestanoyl-CoA <-> NADH + H+ + 3alpha,7alpha-Dihydroxy-5beta-24-oxocholestanoyl-CoA  (cytosol_0)
   Genes: AAO56992.1

Genes: AAO58947.1, AAO53883.1, AAO58373.1, AAO57174.1, AAO56992.1